Pathway: Amino sugar and nucleotide sugar metabolism - Francisella tularensis subsp. novicida F6168
KEGG pathway ftd00520
Organism: Francisella tularensis subsp. novicida F6168 (Prokaryotes > Bacteria > other Gammaproteobacteria > Francisella)
The steps and any description are KEGG's general ones. This genome's genes are matched to them by orthology.
Class: Metabolism > Glycan biosynthesis and metabolism

## UDP-MurNAc biosynthesis, Fru-6P => UDP-MurNAc (module M00995, complete in this genome)
(1) D-Fructose 6-phosphate => D-Glucosamine 6-phosphate. L-Glutamine + D-Fructose 6-phosphate <=> L-Glutamate + D-Glucosamine 6-phosphate (R00768, EC 2.6.1.16). Catalysed by glutamine---fructose-6-phosphate transaminase (isomerizing): AS84_1442, glmS (AS84_201).
(2) D-Glucosamine 6-phosphate <=> alpha-D-Glucosamine 1-phosphate. alpha-D-Glucosamine 1-phosphate <=> D-Glucosamine 6-phosphate (R02060, EC 5.4.2.10). Catalysed by phosphoglucosamine mutase: glmM (AS84_858).
(3) alpha-D-Glucosamine 1-phosphate => N-Acetyl-alpha-D-glucosamine 1-phosphate. Acetyl-CoA + alpha-D-Glucosamine 1-phosphate <=> CoA + N-Acetyl-alpha-D-glucosamine 1-phosphate (R05332, EC 2.3.1.157). Catalysed by bifunctional UDP-N-acetylglucosamine pyrophosphorylase / glucosamine-1-phosphate N-acetyltransferase: glmU (AS84_202).
(4) N-Acetyl-alpha-D-glucosamine 1-phosphate => UDP-N-acetyl-alpha-D-glucosamine. UTP + N-Acetyl-alpha-D-glucosamine 1-phosphate <=> Diphosphate + UDP-N-acetyl-alpha-D-glucosamine (R00416, EC 2.7.7.23). Catalysed by bifunctional UDP-N-acetylglucosamine pyrophosphorylase / glucosamine-1-phosphate N-acetyltransferase: glmU.
(5) UDP-N-acetyl-alpha-D-glucosamine => UDP-N-acetyl-3-(1-carboxyvinyl)-D-glucosamine. Phosphoenolpyruvate + UDP-N-acetyl-alpha-D-glucosamine <=> UDP-N-acetyl-3-(1-carboxyvinyl)-D-glucosamine + Orthophosphate (R00660, EC 2.5.1.7). Catalysed by UDP-N-acetylglucosamine 1-carboxyvinyltransferase: AS84_250.
(6) UDP-N-acetyl-3-(1-carboxyvinyl)-D-glucosamine => UDP-N-acetylmuramate. UDP-N-acetylmuramate + NAD+ <=> UDP-N-acetyl-3-(1-carboxyvinyl)-D-glucosamine + NADH + H+ (R03191, EC 1.3.1.98). Catalysed by UDP-N-acetylmuramate dehydrogenase: murB (AS84_249). Alternatively: UDP-N-acetylmuramate + NADP+ <=> UDP-N-acetyl-3-(1-carboxyvinyl)-D-glucosamine + NADPH + H+ (R03192, EC 1.3.1.98). Catalysed by UDP-N-acetylmuramate dehydrogenase: murB.

## UDP-Glc biosynthesis, Glc => UDP-Glc (module M00549, complete in this genome)
(1) alpha-D-Glucose => alpha-D-Glucose 6-phosphate. ATP + alpha-D-Glucose <=> ADP + alpha-D-Glucose 6-phosphate (R01786, EC 2.7.1.2). Catalysed by glucokinase: AS84_1730, AS84_59, AS84_58.
(2) alpha-D-Glucose 6-phosphate <=> D-Glucose 1-phosphate. D-Glucose 1-phosphate <=> alpha-D-Glucose 6-phosphate (R00959, EC 5.4.2.2). Catalysed by phosphoglucomutase: pgm (AS84_172).
(3) D-Glucose 1-phosphate <=> UDP-glucose. UTP + D-Glucose 1-phosphate <=> Diphosphate + UDP-glucose (R00289, EC 2.7.7.9). Catalysed by UTP--glucose-1-phosphate uridylyltransferase: galU (AS84_1814).

## GDP-Man biosynthesis, Fru-6P => GDP-Man (module M01000, complete in this genome)
(1) D-Fructose 6-phosphate <=> D-Mannose 6-phosphate. D-Mannose 6-phosphate <=> D-Fructose 6-phosphate (R00772, EC 5.3.1.8). Catalysed by mannose-6-phosphate isomerase: AS84_292.
(2) D-Mannose 6-phosphate <=> D-Mannose 1-phosphate (R01818, EC 5.4.2.8). Catalysed by phosphomannomutase: AS84_1093.
(3) D-Mannose 1-phosphate <=> GDP-mannose. GTP + D-Mannose 1-phosphate <=> Diphosphate + GDP-mannose (R00885, EC 2.7.7.13). Catalysed by mannose-1-phosphate guanylyltransferase: AS84_1092.

## UDP-Gal biosynthesis, Gal => UDP-Gal (module M00554, complete in this genome)
(1) alpha-D-Galactose => alpha-D-Galactose 1-phosphate. ATP + alpha-D-Galactose <=> ADP + alpha-D-Galactose 1-phosphate (R01092, EC 2.7.1.6). Catalysed by galactokinase: galK (AS84_1858).
(2) alpha-D-Galactose 1-phosphate <=> UDP-alpha-D-galactose. UDP-glucose + alpha-D-Galactose 1-phosphate <=> D-Glucose 1-phosphate + UDP-alpha-D-galactose (R00955, EC 2.7.7.12). Catalysed by UDPglucose--hexose-1-phosphate uridylyltransferase: galT (AS84_1856).

## Further reactions
* 1,6-Anhydro-N-acetyl-beta-muramate => N-Acetylmuramic acid 6-phosphate. ATP + 1,6-Anhydro-N-acetyl-beta-muramate + H2O <=> ADP + N-Acetylmuramic acid 6-phosphate (R12755, EC 2.7.1.170). Catalysed by anhydro-N-acetylmuramic acid kinase: AS84_1187.
* UDP-glucose => UDP-glucuronate. UDP-glucose + H2O + 2 NAD+ <=> UDP-glucuronate + 2 NADH + 2 H+ (R00286, EC 1.1.1.22). Catalysed by UDPglucose 6-dehydrogenase: AS84_1296.
* UDP-glucose <=> UDP-alpha-D-galactose (R00291, EC 5.1.3.2). Catalysed by UDP-glucose 4-epimerase: galE (AS84_1292), AS84_1297.
* Chitin => N-Acetyl-D-glucosamine. Chitin + H2O <=> N-Acetyl-D-glucosamine + Chitin (R01206, EC 3.2.1.14). Catalysed by chitinase: AS84_743, AS84_48.
* N-Acetyl-D-glucosamine 6-phosphate => D-Glucosamine 6-phosphate. N-Acetyl-D-glucosamine 6-phosphate + H2O <=> D-Glucosamine 6-phosphate + Acetate (R02059, EC 3.5.1.25). Catalysed by N-acetylglucosamine-6-phosphate deacetylase: nagA (AS84_1364).
* Chitin => Chitobiose. Chitin + H2O <=> Chitobiose + Chitin (R02334, EC 3.2.1.14). Catalysed by chitinase: AS84_743, AS84_48.
* Chitobiose => N-Acetyl-D-glucosamine. Chitobiose + H2O <=> 2 N-Acetyl-D-glucosamine (R00022, EC 3.2.1.52). Catalysed by beta-N-acetylhexosaminidase: AS84_1734, AS84_1026.
* N-Acetylmuramic acid 6-phosphate <=> N-Acetyl-D-glucosamine 6-phosphate. (R)-Lactate + N-Acetyl-D-glucosamine 6-phosphate <=> N-Acetylmuramic acid 6-phosphate + H2O (R08555, EC 4.2.1.126). Catalysed by N-acetylmuramic acid 6-phosphate etherase: murQ (AS84_998).
* alpha-D-Glucose 6-phosphate <=> beta-D-Fructose 6-phosphate (R02740, EC 5.3.1.9). Catalysed by glucose-6-phosphate isomerase: pgi (AS84_5).
* alpha-D-Glucose 6-phosphate <=> D-Fructose 6-phosphate (R13199, EC 5.3.1.9). Catalysed by glucose-6-phosphate isomerase: pgi.
* D-Glucose 1-phosphate <=> ADP-glucose. ATP + D-Glucose 1-phosphate <=> Diphosphate + ADP-glucose (R00948, EC 2.7.7.27). Catalysed by glucose-1-phosphate adenylyltransferase: glgC (AS84_171).
* GDP-L-fucose <=> GDP-4-dehydro-6-deoxy-D-mannose. GDP-L-fucose + NADP+ <=> GDP-4-dehydro-6-deoxy-D-mannose + NADPH + H+ (R05692, EC 1.1.1.271). Catalysed by GDP-L-fucose synthase: fcl (AS84_1302).
* D-Fructose => D-Fructose 6-phosphate. ATP + D-Fructose <=> ADP + D-Fructose 6-phosphate (R00760, EC 2.7.1.4). Catalysed by fructokinase: AS84_22.

## Other genes on the map
* AS84_1078: 3-beta hydroxysteroid dehydrogenase/isomerase family protein [K15894; EC 4.2.1.115]
* AS84_1074: 3-beta hydroxysteroid dehydrogenase/isomerase family protein [K15912; EC 4.2.1.135]
* gmd (AS84_1301): GDP-mannose 4,6-dehydratase [K01711; EC 4.2.1.47]

## Modules complete in this genome
* UDP-Glc biosynthesis, Glc => UDP-Glc (M00549)
* UDP-Gal biosynthesis, Gal => UDP-Gal (M00554)
* UDP-GlcNAc biosynthesis, prokaryotes, Fru-6P => UDP-GlcNAc (M00909)
* UDP-MurNAc biosynthesis, Fru-6P => UDP-MurNAc (M00995)
* GDP-Man biosynthesis, Fru-6P => GDP-Man (M01000)
